One subsystem of Model Exported from COBRA Toolbox (hongzhonglu/yeast_GEM_multi_omics_analysis), a genome-scale metabolic model of Saccharomyces cerevisiae S288C: 24 reactions and 38 genes.

1. mitochondrial alcohol dehydrogenase
   acetaldehyde + H+ + NADH → ethanol + NAD  (cytoplasm)
   Genes: ADH4 or ADH3

2. D-fructose 1-phosphate D-glyceraldehyde-3-phosphate-lyase
   D-fructose 1-phosphate ⇌ D-glyceraldehyde + dihydroxyacetone phosphate  (cytoplasm)
   Genes: FBA1

3. fructose-bisphosphate aldolase
   D-fructose 1,6-bisphosphate ⇌ dihydroxyacetone phosphate + glyceraldehyde 3-phosphate  (cytoplasm)
   Genes: FBA1

4. sedoheptulose 1,7-bisphosphate D-glyceraldehyde-3-phosphate-lyase
   sedoheptulose 1,7-bisphosphate ⇌ D-erythrose 4-phosphate + dihydroxyacetone phosphate  (cytoplasm)
   Genes: FBA1

5. triose-phosphate isomerase
   dihydroxyacetone phosphate ⇌ glyceraldehyde 3-phosphate  (cytoplasm)
   Genes: TPI1

6. glyceraldehyde-3-phosphate dehydrogenase
   glyceraldehyde 3-phosphate + NAD + phosphate ⇌ 1,3-bisphospho-D-glycerate + H+ + NADH  (cytoplasm)
   Genes: TDH3 or TDH1 or TDH2

7. diphosphoglyceromutase
   1,3-bisphospho-D-glycerate ⇌ 2,3-bisphospho-D-glyceric acid + H+  (cytoplasm)
   Genes: GPM1

8. phosphoglycerate kinase
   1,3-bisphospho-D-glycerate + ADP ⇌ 3-phosphonato-D-glycerate(3-) + ATP  (cytoplasm)
   Genes: PGK1

9. phosphoglycerate mutase
   3-phosphonato-D-glycerate(3-) ⇌ 2-phospho-D-glyceric acid  (cytoplasm)
   Genes: YOR283W or GPM1

10. enolase
   2-phospho-D-glyceric acid ⇌ H2O + phosphoenolpyruvate  (cytoplasm)
   Genes: ERR2 or ENO1 or ENO2 or ERR3 or ERR1

11. pyruvate kinase
   ADP + H+ + phosphoenolpyruvate → ATP + pyruvate  (cytoplasm)
   Genes: CDC19 or PYK2

12. pyruvate decarboxylase
   H+ + pyruvate → acetaldehyde + CO2  (cytoplasm)
   Genes: PDC6 or PDC1 or PDC5

13. aldehyde dehydrogenase (acetaldehyde, NADP)
   acetaldehyde + H2O + NADP(+) → acetate + 2 H+ + NADPH  (cytoplasm)
   Genes: ALD6

14. pyruvate decarboxylase (acetoin-forming)
   acetaldehyde + H+ + pyruvate → (R)-acetoin + CO2  (cytoplasm)
   Genes: PDC6 or PDC1 or PDC5

15. alcohol dehydrogenase, (acetaldehyde to ethanol)
   acetaldehyde + H+ + NADH → ethanol + NAD  (cytoplasm)
   Genes: ADH5 or ADH1

16. hexokinase (D-fructose:ATP)
   ATP + D-fructose → ADP + D-fructose 6-phosphate + H+  (cytoplasm)
   Genes: NGK1 or HXK1 or HXK2

17. glucose-6-phosphate isomerase
   D-glucose 6-phosphate ⇌ D-fructose 6-phosphate  (cytoplasm)
   Genes: PGI1
   Note: alternative MetaNetX ID MNXR130328 (PR #220)

18. phosphofructokinase
   ATP + D-fructose 6-phosphate → ADP + D-fructose 1,6-bisphosphate + H+  (cytoplasm)
   Genes: PFK1 and PFK2

19. hexokinase (D-glucose:ATP)
   ATP + D-glucose → ADP + D-glucose 6-phosphate + H+  (cytoplasm)
   Genes: NGK1 or GLK1 or HXK1 or HXK2 or EMI2

20. hexokinase (D-mannose:ATP)
   ATP + D-mannose → ADP + D-mannose 6-phosphate + H+  (cytoplasm)
   Genes: NGK1 or HXK1 or HXK2

21. pyruvate dehydrogenase
   CoA + NAD + pyruvate → acetyl-CoA + CO2 + NADH  (cytoplasm)
   Genes: PDB1 and PDA1 and LPD1 and PDX1 and LAT1

22. alpha-D-Glucose 6-phosphate ketol-isomerase
   alpha-D-Glucose 6-phosphate ⇌ beta-D-Glucose 6-phosphate  (cytoplasm)
   Genes: YMR099C
   Note: added after new annotation (PR #142)

23. phosphofructokinase (s7p)
   ATP + sedoheptulose 7-phosphate → ADP + H+ + sedoheptulose 1,7-bisphosphate  (cytoplasm)
   Genes: PFK1 and PFK2

24. sedoheptulose bisphosphatase
   H2O + sedoheptulose 1,7-bisphosphate → phosphate + sedoheptulose 7-phosphate  (cytoplasm)
   Genes: SHB17
   Note: model.S(610,855) curated (PR #222)

Subsystem: Glycolysis / gluconeogenesis